BiGGr 42897_100: Glycerophospholipid metabolism
Organism: Shigella flexneri 2a (genome 42897.100)
39 reactions and 11 genes.
The model file names no subsystems; reactions are grouped by the subsystem or pathway that their identifiers have in BiGG, VMH, KEGG or MetaCyc, so a group may be only a fragment of its pathway.

1. Glycerophosphodiester phosphodiesterase (Glycerophosphocholine) (GPDDA1), EC 3.1.4.2, 3.1.4.46
   choline alfoscerate + H2O => choline + sn-glycerol 3-phosphate(2-) + hydron  (cytosol)
   Genes: FHLAOEJC_00407

2. CDP-diacylglycerol synthetase (n-C16:0) (DASYN160), EC 2.7.7.41
   CTP(4-) + hydron + 1,2-dihexadecanoyl-sn-glycerol-3-phosphate(2-) => CDP-dipalmitoyl-sn-glycerol(2-) + diphosphate(3-)  (cytosol)
   Genes: FHLAOEJC_04167

3. CDP-Diacylglycerol pyrophostatase (n-C16:0) (CDAPPA160), EC 3.6.1.26
   CDP-dipalmitoyl-sn-glycerol(2-) + H2O => cytidine 5'-monophosphate(2-) + 2 hydron + 1,2-dihexadecanoyl-sn-glycerol-3-phosphate(2-)  (cytosol)
   Genes: FHLAOEJC_04814

4. aldose reductase (acetol) (ALR4x)
   hydroxyacetone + hydron + NADH(2-) => (R)-propane-1,2-diol + NAD(1-)  (cytosol)
   Genes: FHLAOEJC_04785

5. Phosphatidate phosphatase (n-C16:0) (PAPA160), EC 3.1.3.4
   H2O + 1,2-dihexadecanoyl-sn-glycerol-3-phosphate(2-) => 1,2-dipalmitoyl-sn-glycerol + phosphate  (cytosol)
   Genes: FHLAOEJC_02829

6. diacylglycerol kinase (n-C16:0) (DAGK160), EC 2.7.1.107
   1,2-dipalmitoyl-sn-glycerol + ATP(4-) => ADP(3-) + hydron + 1,2-dihexadecanoyl-sn-glycerol-3-phosphate(2-)  (cytosol)
   Genes: FHLAOEJC_04616

7. Glycerophosphodiester phosphodiesterase (Glycerophosphoinositol) (GPDDA5), EC 3.1.4.44
   1-(sn-glycero-3-O-phosphonato)-1D-myo-inositol + H2O => sn-glycerol 3-phosphate(2-) + hydron + myo-inositol  (cytosol)
   Genes: FHLAOEJC_00407

8. Glycerophosphodiester phosphodiesterase (Glycerophosphocholine) (GPDDA1pp), EC 3.1.4.2, 3.1.4.46
   choline alfoscerate + H2O => choline + sn-glycerol 3-phosphate(2-) + hydron  (periplasm)
   Genes: FHLAOEJC_01638

9. Glycerophosphodiester phosphodiesterase (Glycerophosphoinositol) (GPDDA5pp), EC 3.1.4.44
   1-(sn-glycero-3-O-phosphonato)-1D-myo-inositol + H2O => sn-glycerol 3-phosphate(2-) + hydron + myo-inositol  (periplasm)
   Genes: FHLAOEJC_01638

10. Glycerophosphodiester phosphodiesterase (Glycerophosphoserine) (GPDDA3pp), EC 3.1.4.46
   sn-glycero-3-phosphoserine(1-) + H2O => sn-glycerol 3-phosphate(2-) + hydron + L-serine  (periplasm)
   Genes: FHLAOEJC_01638

11. Glycerophosphodiester phosphodiesterase (Glycerophosphoglycerol) (GPDDA4), EC 3.1.4.46
   sn-glycero-3-phosphoglycerol(1-) + H2O => sn-glycerol 3-phosphate(2-) + glycerol + hydron  (cytosol)
   Genes: FHLAOEJC_00407

12. Lysophospholipase L2 (2-acylglycerophosphoethanolamine, n-C14:0) (LPLIPAL2E140)
   PE(0:0/14:0) + H2O => glycerophosphatidylethanolamine + hydron + tetradecanoate  (cytosol)
   Genes: FHLAOEJC_00160

13. Glycerophosphodiester phosphodiesterase (Glycerophosphoethanolamine) (GPDDA2), EC 3.1.4.2, 3.1.4.46
   glycerophosphatidylethanolamine + H2O => ethanolaminium(1+) + sn-glycerol 3-phosphate(2-) + hydron  (cytosol)
   Genes: FHLAOEJC_00407

14. Phospholipase A1 (phosphatidylethanolamine, n-C16:0) (periplasm) (PLIPA1E160pp), EC 3.1.1.32
   H2O + 1,2-dihexadecanoyl-sn-glycero-3-phosphoethanolamine zwitterion => 2-hexadecanoyl-sn-glycero-3-phosphoethanolamine zwitterion + hydron + hexadecanoate  (periplasm)
   Genes: FHLAOEJC_00156

15. Lysophospholipase L2 (2-acylglycerophosphoethanolamine, n-C18:0) (LPLIPAL2E180), EC 3.1.1.5
   2-octadecanoyl-sn-glycero-3-phosphoethanolamine + H2O => glycerophosphatidylethanolamine + hydron + octadecanoate  (cytosol)
   Genes: FHLAOEJC_00160

16. 2-acyl-glycerophospho-ethanolamine acyltransferase (n-C18:0) (2AGPEAT180), EC 2.3.1.40
   2-octadecanoyl-sn-glycero-3-phosphoethanolamine + ATP(4-) + octadecanoate => adenosine 5'-monophosphate(2-) + 1,2-distearoylphosphatidylethanolamine zwitterion + diphosphate(3-)  (cytosol)
   Genes: FHLAOEJC_01062

17. Phospholipase A1 (phosphatidylethanolamine, n-C18:0) (periplasm) (PLIPA1E180pp), EC 3.1.1.32
   H2O + 1,2-distearoylphosphatidylethanolamine zwitterion => 2-octadecanoyl-sn-glycero-3-phosphoethanolamine + hydron + octadecanoate  (periplasm)
   Genes: FHLAOEJC_00156

18. Phosphatidate phosphatase (periplasmic, n-C14:0) (PAPA140pp)
   H2O + 1,2-dimyrsitoylphosphatidate(2-) => 1,2 ditetradecanoylglycerol + phosphate  (periplasm)
   Genes: FHLAOEJC_02829

19. Phosphatidate phosphatase (periplasmic, n-C16:0) (PAPA160pp), EC 3.1.3.4
   H2O + 1,2-dihexadecanoyl-sn-glycerol-3-phosphate(2-) => 1,2-dipalmitoyl-sn-glycerol + phosphate  (periplasm)
   Genes: FHLAOEJC_02829

20. Glycerophosphodiester phosphodiesterase (Glycerophosphoserine) (GPDDA3), EC 3.1.4.46
   sn-glycero-3-phosphoserine(1-) + H2O => sn-glycerol 3-phosphate(2-) + hydron + L-serine  (cytosol)
   Genes: FHLAOEJC_00407

21. Lysophospholipase L1 (2-acylglycerophosphoglycerol, n-C18:0) (periplasm) (LPLIPAL1G180pp)
   1-octadecanoyl-sn-glycero-3-phospho-(1'-sn-glycerol)(1-) + H2O => sn-glycero-3-phosphoglycerol(1-) + hydron + octadecanoate  (periplasm)
   Genes: FHLAOEJC_03876

22. Glycerophosphodiester phosphodiesterase (Glycerophosphoglycerol) (GPDDA4pp), EC 3.1.4.46
   sn-glycero-3-phosphoglycerol(1-) + H2O => sn-glycerol 3-phosphate(2-) + glycerol + hydron  (periplasm)
   Genes: FHLAOEJC_01638

23. Lysophospholipase L1 (2-acylglycerophosphoglycerol, n-C16:0) (periplasm) (LPLIPAL1G160pp)
   1-hexadecanoyl-sn-glycero-3-phospho-(1'-sn-glycerol)(1-) + H2O => sn-glycero-3-phosphoglycerol(1-) + hydron + hexadecanoate  (periplasm)
   Genes: FHLAOEJC_03876

24. Phospholipase A2 (phosphatidylethanolamine, n-C16:0) (periplasm) (PLIPA2E160pp)
   H2O + 1,2-dihexadecanoyl-sn-glycero-3-phosphoethanolamine zwitterion => 1-hexadecanoyl-sn-glycero-3-phosphoethanolamine zwitterion + hydron + hexadecanoate  (periplasm)
   Genes: FHLAOEJC_00156

25. Lysophospholipase L1 (2-acylglycerophosphoethanolamine, n-C16:0) (periplasm) (LPLIPAL1E160pp)
   1-hexadecanoyl-sn-glycero-3-phosphoethanolamine zwitterion + H2O => glycerophosphatidylethanolamine + hydron + hexadecanoate  (periplasm)
   Genes: FHLAOEJC_03876

26. Glycerophosphodiester phosphodiesterase (Glycerophosphoethanolamine) (GPDDA2pp), EC 3.1.4.2, 3.1.4.46
   glycerophosphatidylethanolamine + H2O => ethanolaminium(1+) + sn-glycerol 3-phosphate(2-) + hydron  (periplasm)
   Genes: FHLAOEJC_01638

27. Lysophospholipase L1 (2-acylglycerophosphotidate, n-C18:0) (periplasm) (LPLIPAL1A180pp), EC 3.1.1.5
   1-stearoyl-sn-glycero-3-phosphate(2-) + H2O => sn-glycerol 3-phosphate(2-) + hydron + octadecanoate  (periplasm)
   Genes: FHLAOEJC_03876

28. Lysophospholipase L1 (2-acylglycerophosphoethanolamine, n-C14:0) (periplasm) (LPLIPAL1E140pp)
   1-myristoyl-sn-glycero-3-phosphoethanolamine zwitterion + H2O => glycerophosphatidylethanolamine + hydron + tetradecanoate  (periplasm)
   Genes: FHLAOEJC_03876

29. Lysophospholipase L1 (2-acylglycerophosphoglycerol, n-C14:0) (periplasm) (LPLIPAL1G140pp)
   1-tetradecanoyl-sn-glycero-3-phospho-(1'-sn-glycerol)(1-) + H2O => sn-glycero-3-phosphoglycerol(1-) + hydron + tetradecanoate  (periplasm)
   Genes: FHLAOEJC_03876

30. Lysophospholipase L2 (2-acylglycerophosphoethanolamine, n-C16:0) (LPLIPAL2E160), EC 3.1.1.5
   2-hexadecanoyl-sn-glycero-3-phosphoethanolamine zwitterion + H2O => glycerophosphatidylethanolamine + hydron + hexadecanoate  (cytosol)
   Genes: FHLAOEJC_00160

31. 2-acyl-glycerophospho-ethanolamine acyltransferase (n-C16:0) (2AGPEAT160), EC 2.3.1.40
   2-hexadecanoyl-sn-glycero-3-phosphoethanolamine zwitterion + ATP(4-) + hexadecanoate => adenosine 5'-monophosphate(2-) + 1,2-dihexadecanoyl-sn-glycero-3-phosphoethanolamine zwitterion + diphosphate(3-)  (cytosol)
   Genes: FHLAOEJC_01062

32. Phospholipase A2 (phosphatidate, n-C16:0) (periplasm) (PLIPA2A160pp), EC 3.1.1.4
   H2O + 1,2-dihexadecanoyl-sn-glycerol-3-phosphate(2-) => 1-palmitoyl-sn-glycerol 3-phosphate(2-) + hydron + hexadecanoate  (periplasm)
   Genes: FHLAOEJC_00156

33. Lysophospholipase L1 (2-acylglycerophosphotidate, n-C16:0) (periplasm) (LPLIPAL1A160pp), EC 3.1.1.5
   1-palmitoyl-sn-glycerol 3-phosphate(2-) + H2O => sn-glycerol 3-phosphate(2-) + hydron + hexadecanoate  (periplasm)
   Genes: FHLAOEJC_03876

34. Lysophospholipase L1 (2-acylglycerophosphotidate, n-C12:0) (periplasm) (LPLIPAL1A120pp), EC 3.1.1.5
   1-lauroyl-sn-glycerol 3-phosphate(2-) + H2O => dodecanoate + sn-glycerol 3-phosphate(2-) + hydron  (periplasm)
   Genes: FHLAOEJC_03876

35. Lysophospholipase L1 (2-acylglycerophosphoethanolamine, n-C12:0) (periplasm) (LPLIPAL1E120pp)
   PE(12:0/0:0) + H2O => dodecanoate + glycerophosphatidylethanolamine + hydron  (periplasm)
   Genes: FHLAOEJC_03876

36. Phospholipase A2 (phosphatidylethanolamine, n-C18:0) (periplasm) (PLIPA2E180pp)
   H2O + 1,2-distearoylphosphatidylethanolamine zwitterion => 1-stearoyl-sn-glycero-3-phosphoethanolamine + hydron + octadecanoate  (periplasm)
   Genes: FHLAOEJC_00156

37. Lysophospholipase L1 (2-acylglycerophosphoethanolamine, n-C18:0) (periplasm) (LPLIPAL1E180pp)
   1-stearoyl-sn-glycero-3-phosphoethanolamine + H2O => glycerophosphatidylethanolamine + hydron + octadecanoate  (periplasm)
   Genes: FHLAOEJC_03876

38. diacylglycerol kinase (n-C14:0) (DAGK140)
   1,2 ditetradecanoylglycerol + ATP(4-) => ADP(3-) + hydron + 1,2-dimyrsitoylphosphatidate(2-)  (cytosol)
   Genes: FHLAOEJC_04616

39. Phosphatidate phosphatase (n-C14:0) (PAPA140)
   H2O + 1,2-dimyrsitoylphosphatidate(2-) => 1,2 ditetradecanoylglycerol + phosphate  (cytosol)
   Genes: FHLAOEJC_02829

Genes: FHLAOEJC_00407, FHLAOEJC_01638, FHLAOEJC_00160, FHLAOEJC_00156, FHLAOEJC_01062, FHLAOEJC_04167, FHLAOEJC_02829, FHLAOEJC_04814, FHLAOEJC_04785, FHLAOEJC_03876, FHLAOEJC_04616